superoxide radicals degradation in an organism or community that the file does not name
Subsystem of output (mishakula-group/BioEMMA_article), a genome-scale metabolic model of an organism or community that the file does not name. It holds 4 reactions and 3 genes.

reaction | equation | compartment | EC | gene rule | PMID
hydrogen-peroxide:hydrogen-peroxide oxidoreductase | 2 H2O2 → 2 H2O + O2 | cytosol | 1.11.1.6, 1.11.1.21 | GJPNBCKF_00256 | -
methanol:hydrogen-peroxide oxidoreductase | H2O2 + Methanol → 2 H2O + Formaldehyde | cytosol | 1.11.1.6, 1.11.1.21 | GJPNBCKF_00256 | -
Hydorogen-peroxide:hydrogen-peroxide oxidoreductase | 4 O2 + 2 3-Hydroxyanthranilate → 2 H+ + 2 H2O2 + 2 O2- + Cinnavalininate | cytosol | 1.11.1.6, 1.11.1.21 | GJPNBCKF_00256 | -
Superoxide:superoxide oxidoreductase | 2 H+ + 2 O2- → H2O2 + O2 | cytosol | 1.15.1.1 | GJPNBCKF_00334 or GJPNBCKF_03209 | -

Genes: GJPNBCKF_00256, GJPNBCKF_00334, GJPNBCKF_03209